One subsystem of SRR9205715.asm1 (Gibbons-Lab/2021_microbiome_course_data), a genome-scale metabolic model of an organism or community that the file does not name: 5 reactions.
The model file names no subsystems; reactions are grouped by the subsystem or pathway that their identifiers have in BiGG, VMH, KEGG or MetaCyc, so a group may be only a fragment of its pathway.

1. Dehydroshikimate dehydratase, EC 4.2.1.118
   3-Dehydroshikimate => 3,4-Dihydroxybenzoate + H2O  (cytosol)
   Rhea 24848, 24849; KEGG R01627; MetaNetX MNXR97453

2. Protocatechuate 3 4 dioxygenase, EC 1.13.11.3
   3,4-Dihydroxybenzoate + O2 => Cis,cis-Butadiene-1,2,4-tricarboxylate + 2 H+  (cytosol)
   Rhea 10084, 10085; KEGG R01631; MetaNetX MNXR102399

3. 3 carboxy cis cis muconate cycloisomerase, EC 5.5.1.2
   Cis,cis-Butadiene-1,2,4-tricarboxylate + H+ => 4-Carboxymuconolactone  (cytosol)
   Rhea 23656, 23657; KEGG R03307; MetaNetX MNXR101765

4. 3-oxoadipate enol-lactone hydrolase, EC 3.1.1.24
   5-Oxo-4,5-dihydrofuran-2-acetate + H2O => 3-Oxoadipate + H+  (cytosol)
   Rhea 10184, 10185; KEGG R02991; MetaNetX MNXR102247

5. 3-oxoadipate CoA-transferase, EC 2.8.3.6
   3-Oxoadipate + Succinyl-CoA => 3-Oxoadipyl-CoA + Succinate  (cytosol)
   Rhea 12048, 12049; KEGG R02990; MetaNetX MNXR94940

Subsystem: Aromatic Compounds Degradation, B Ketoadipate pathway